One subsystem of ecModel (SysBioChalmers/EnzymeConstrained_humanModels), a genome-scale metabolic model of Homo sapiens: 362 reactions and 357 genes (part 2 of 2).

170. (No85)
   pmet_HMR_9577 [cytosol] + 2.8058e-05 prot_P36894 [extracellular] -> ADP [cytosol] + phosphoprotein [cytosol]
   Genes: BMPR1A

171. (No86)
   pmet_HMR_9577 [cytosol] + 0.0010684 prot_P41279 [extracellular] -> ADP [cytosol] + phosphoprotein [cytosol]
   Genes: MAP3K8

172. (No87)
   pmet_HMR_9577 [cytosol] + 1.7361 prot_P23443 [extracellular] -> ADP [cytosol] + phosphoprotein [cytosol]
   Genes: RPS6KB1

173. (No88)
   pmet_HMR_9577 [cytosol] + 2.1368e-06 prot_P10644 [extracellular] -> ADP [cytosol] + phosphoprotein [cytosol]
   Genes: PRKAR1A

174. (No89)
   pmet_HMR_9577 [cytosol] + 0.00028345 prot_P53779 [extracellular] -> ADP [cytosol] + phosphoprotein [cytosol]
   Genes: MAPK10

175. (No90)
   pmet_HMR_9577 [cytosol] + 1.7361 prot_Q9H422 [extracellular] -> ADP [cytosol] + phosphoprotein [cytosol]
   Genes: HIPK3

176. (No91)
   pmet_HMR_9577 [cytosol] + 2.8058e-05 prot_Q96RR4 [extracellular] -> ADP [cytosol] + phosphoprotein [cytosol]
   Genes: CAMKK2

177. (No92)
   pmet_HMR_9577 [cytosol] + 1.7361 prot_P20794 [extracellular] -> ADP [cytosol] + phosphoprotein [cytosol]
   Genes: MAK

178. (No93)
   pmet_HMR_9577 [cytosol] + 0.00028345 prot_Q16539 [extracellular] -> ADP [cytosol] + phosphoprotein [cytosol]
   Genes: MAPK14

179. (No94)
   pmet_HMR_9577 [cytosol] + 1.7361 prot_Q15208 [extracellular] -> ADP [cytosol] + phosphoprotein [cytosol]
   Genes: STK38

180. (No95)
   pmet_HMR_9577 [cytosol] + 1.7361 prot_Q9UPZ9 [extracellular] -> ADP [cytosol] + phosphoprotein [cytosol]
   Genes: CILK1

181. (No96)
   pmet_HMR_9577 [cytosol] + 1.7361 prot_Q13523 [extracellular] -> ADP [cytosol] + phosphoprotein [cytosol]
   Genes: PRP4K

182. (No97)
   5.291e-05 prot_P33981 [extracellular] + pmet_HMR_9577 [cytosol] -> ADP [cytosol] + phosphoprotein [cytosol]
   Genes: TTK

183. (No98)
   pmet_HMR_9577 [cytosol] + 2.1368e-06 prot_Q9Y5P4 [extracellular] -> ADP [cytosol] + phosphoprotein [cytosol]
   Genes: CERT1

184. (No99)
   5.291e-05 prot_Q9HAZ1 [extracellular] + pmet_HMR_9577 [cytosol] -> ADP [cytosol] + phosphoprotein [cytosol]
   Genes: CLK4

185. (No100)
   pmet_HMR_9577 [cytosol] + 1.7361 prot_P48729 [extracellular] -> ADP [cytosol] + phosphoprotein [cytosol]
   Genes: CSNK1A1

186. (No101)
   pmet_HMR_9577 [cytosol] + 2.1368e-06 prot_P13861 [extracellular] -> ADP [cytosol] + phosphoprotein [cytosol]
   Genes: PRKAR2A

187. (No102)
   pmet_HMR_9577 [cytosol] + 1.7361 prot_Q8NG66 [extracellular] -> ADP [cytosol] + phosphoprotein [cytosol]
   Genes: NEK11

188. (No103)
   pmet_HMR_9577 [cytosol] + 1.7361 prot_Q16644 [extracellular] -> ADP [cytosol] + phosphoprotein [cytosol]
   Genes: MAPKAPK3

189. (No104)
   pmet_HMR_9577 [cytosol] + 2.8058e-05 prot_Q13705 [extracellular] -> ADP [cytosol] + phosphoprotein [cytosol]
   Genes: ACVR2B

190. (No105)
   pmet_HMR_9577 [cytosol] + 1.7361 prot_P51957 [extracellular] -> ADP [cytosol] + phosphoprotein [cytosol]
   Genes: NEK4

191. (No106)
   pmet_HMR_9577 [cytosol] + 2.8058e-05 prot_Q04771 [extracellular] -> ADP [cytosol] + phosphoprotein [cytosol]
   Genes: ACVR1

192. (No107)
   pmet_HMR_9577 [cytosol] + 5.0505e-06 prot_O75716 [extracellular] -> ADP [cytosol] + phosphoprotein [cytosol]
   Genes: STK16

193. (No108)
   pmet_HMR_9577 [cytosol] + 1.7361 prot_Q96RG2 [extracellular] -> ADP [cytosol] + phosphoprotein [cytosol]
   Genes: PASK

194. (No109)
   pmet_HMR_9577 [cytosol] + 1.7361 prot_O00506 [extracellular] -> ADP [cytosol] + phosphoprotein [cytosol]
   Genes: STK25

195. (No110)
   pmet_HMR_9577 [cytosol] + 2.8058e-05 prot_O94806 [extracellular] -> ADP [cytosol] + phosphoprotein [cytosol]
   Genes: PRKD3

196. (No111)
   pmet_HMR_9577 [cytosol] + 1.7361 prot_Q2M2I8 [extracellular] -> ADP [cytosol] + phosphoprotein [cytosol]
   Genes: AAK1

197. (No112)
   pmet_HMR_9577 [cytosol] + 1.7361 prot_Q9Y243 [extracellular] -> ADP [cytosol] + phosphoprotein [cytosol]
   Genes: AKT3

198. (No113)
   pmet_HMR_9577 [cytosol] + 1.7361 prot_P51955 [extracellular] -> ADP [cytosol] + phosphoprotein [cytosol]
   Genes: NEK2

199. (No114)
   pmet_HMR_9577 [cytosol] + 1.7361 prot_Q15418 [extracellular] -> ADP [cytosol] + phosphoprotein [cytosol]
   Genes: RPS6KA1

200. (No115)
   pmet_HMR_9577 [cytosol] + 1.7361 prot_Q15831 [extracellular] -> ADP [cytosol] + phosphoprotein [cytosol]
   Genes: STK11

201. (No116)
   pmet_HMR_9577 [cytosol] + 1.7361 prot_O00141 [extracellular] -> ADP [cytosol] + phosphoprotein [cytosol]
   Genes: SGK1

202. (No117)
   pmet_HMR_9577 [cytosol] + 1.7361 prot_Q8TD19 [extracellular] -> ADP [cytosol] + phosphoprotein [cytosol]
   Genes: NEK9

203. (No118)
   pmet_HMR_9577 [cytosol] + 1.7361 prot_Q96GX5 [extracellular] -> ADP [cytosol] + phosphoprotein [cytosol]
   Genes: MASTL

204. (No119)
   pmet_HMR_9577 [cytosol] + 2.8058e-05 prot_P27037 [extracellular] -> ADP [cytosol] + phosphoprotein [cytosol]
   Genes: ACVR2A

205. (No120)
   pmet_HMR_9577 [cytosol] + 1.7361 prot_O14578 [extracellular] -> ADP [cytosol] + phosphoprotein [cytosol]
   Genes: CIT

206. (No121)
   pmet_HMR_9577 [cytosol] + 2.8058e-05 prot_Q16512 [extracellular] -> ADP [cytosol] + phosphoprotein [cytosol]
   Genes: PKN1

207. (No122)
   pmet_HMR_9577 [cytosol] + 0.00099206 prot_P24941 [extracellular] -> ADP [cytosol] + phosphoprotein [cytosol]
   Genes: CDK2

208. (No123)
   pmet_HMR_9577 [cytosol] + 2.8058e-05 prot_Q8NER5 [extracellular] -> ADP [cytosol] + phosphoprotein [cytosol]
   Genes: ACVR1C

209. (No124)
   pmet_HMR_9577 [cytosol] + 1.7361 prot_Q9BRS2 [extracellular] -> ADP [cytosol] + phosphoprotein [cytosol]
   Genes: RIOK1

210. (No125)
   pmet_HMR_9577 [cytosol] + 2.1368e-06 prot_P35269 [extracellular] -> ADP [cytosol] + phosphoprotein [cytosol]
   Genes: GTF2F1

211. (No126)
   pmet_HMR_9577 [cytosol] + 1.7361 prot_Q8TDR2 [extracellular] -> ADP [cytosol] + phosphoprotein [cytosol]
   Genes: STK35

212. (No127)
   pmet_HMR_9577 [cytosol] + 1.7361 prot_Q96J92 [extracellular] -> ADP [cytosol] + phosphoprotein [cytosol]
   Genes: WNK4

213. (No128)
   0.003268 prot_P36507 [extracellular] + pmet_HMR_9577 [cytosol] -> ADP [cytosol] + phosphoprotein [cytosol]
   Genes: MAP2K2

214. (No129)
   5.291e-05 prot_Q92630 [extracellular] + pmet_HMR_9577 [cytosol] -> ADP [cytosol] + phosphoprotein [cytosol]
   Genes: DYRK2

215. (No130)
   pmet_HMR_9577 [cytosol] + 1.7361 prot_Q99640 [extracellular] -> ADP [cytosol] + phosphoprotein [cytosol]
   Genes: PKMYT1

216. (No131)
   pmet_HMR_9577 [cytosol] + 1.7361 prot_Q9P2K8 [extracellular] -> ADP [cytosol] + phosphoprotein [cytosol]
   Genes: EIF2AK4

217. (No132)
   pmet_HMR_9577 [cytosol] + 2.1368e-06 prot_P14314 [extracellular] -> ADP [cytosol] + phosphoprotein [cytosol]
   Genes: PRKCSH

218. (No133)
   pmet_HMR_9577 [cytosol] + 1.7361 prot_O96013 [extracellular] -> ADP [cytosol] + phosphoprotein [cytosol]
   Genes: PAK4

219. (No134)
   pmet_HMR_9577 [cytosol] + 0.0010684 prot_Q02779 [extracellular] -> ADP [cytosol] + phosphoprotein [cytosol]
   Genes: MAP3K10

220. (No135)
   pmet_HMR_9577 [cytosol] + 1.7361 prot_O95835 [extracellular] -> ADP [cytosol] + phosphoprotein [cytosol]
   Genes: LATS1

221. (No136)
   pmet_HMR_9577 [cytosol] + 2.1368e-06 prot_O43741 [extracellular] -> ADP [cytosol] + phosphoprotein [cytosol]
   Genes: PRKAB2

222. (No137)
   pmet_HMR_9577 [cytosol] + 1.7361 prot_Q13131 [extracellular] -> ADP [cytosol] + phosphoprotein [cytosol]
   Genes: PRKAA1

223. (No138)
   pmet_HMR_9577 [cytosol] + 5.291e-05 prot_Q6XUX3 [extracellular] -> ADP [cytosol] + phosphoprotein [cytosol]
   Genes: DSTYK

224. (No139)
   pmet_HMR_9577 [cytosol] + 1.7361 prot_P78368 [extracellular] -> ADP [cytosol] + phosphoprotein [cytosol]
   Genes: CSNK1G2

225. (No140)
   pmet_HMR_9577 [cytosol] + 0.00099206 prot_P50613 [extracellular] -> ADP [cytosol] + phosphoprotein [cytosol]
   Genes: CDK7

226. (No141)
   pmet_HMR_9577 [cytosol] + 2.1368e-06 prot_O43187 [extracellular] -> ADP [cytosol] + phosphoprotein [cytosol]
   Genes: IRAK2

227. (No142)
   pmet_HMR_9577 [cytosol] + 1.7361 prot_O75116 [extracellular] -> ADP [cytosol] + phosphoprotein [cytosol]
   Genes: ROCK2

228. (No143)
   pmet_HMR_9577 [cytosol] + 1.7361 prot_Q9P289 [extracellular] -> ADP [cytosol] + phosphoprotein [cytosol]
   Genes: STK26

229. (No144)
   pmet_HMR_9577 [cytosol] + 1.7361 prot_Q9H2K8 [extracellular] -> ADP [cytosol] + phosphoprotein [cytosol]
   Genes: TAOK3

230. (No145)
   pmet_HMR_9577 [cytosol] + 1.7361 prot_P78362 [extracellular] -> ADP [cytosol] + phosphoprotein [cytosol]
   Genes: SRPK2

231. (No146)
   pmet_HMR_9577 [cytosol] + 0.0010684 prot_O43318 [extracellular] -> ADP [cytosol] + phosphoprotein [cytosol]
   Genes: MAP3K7

232. (No147)
   pmet_HMR_9577 [cytosol] + 0.00099206 prot_P11802 [extracellular] -> ADP [cytosol] + phosphoprotein [cytosol]
   Genes: CDK4

233. (No148)
   pmet_HMR_9577 [cytosol] + 2.8058e-05 prot_P36896 [extracellular] -> ADP [cytosol] + phosphoprotein [cytosol]
   Genes: ACVR1B

234. (No149)
   pmet_HMR_9577 [cytosol] + 1.7361 prot_P51956 [extracellular] -> ADP [cytosol] + phosphoprotein [cytosol]
   Genes: NEK3

235. (No150)
   pmet_HMR_9577 [cytosol] + 1.7361 prot_Q96S38 [extracellular] -> ADP [cytosol] + phosphoprotein [cytosol]
   Genes: RPS6KC1

236. (No151)
   pmet_HMR_9577 [cytosol] + 0.00099206 prot_P50750 [extracellular] -> ADP [cytosol] + phosphoprotein [cytosol]
   Genes: CDK9

237. (No152)
   pmet_HMR_9577 [cytosol] + 2.1368e-06 prot_O43172 [extracellular] -> ADP [cytosol] + phosphoprotein [cytosol]
   Genes: PRPF4

238. (No153)
   pmet_HMR_9577 [cytosol] + 1.7361 prot_P11309 [extracellular] -> ADP [cytosol] + phosphoprotein [cytosol]
   Genes: PIM1

239. (No154)
   pmet_HMR_9577 [cytosol] + 1.7361 prot_Q13546 [extracellular] -> ADP [cytosol] + phosphoprotein [cytosol]
   Genes: RIPK1

240. (No155)
   pmet_HMR_9577 [cytosol] + 1.7361 prot_Q96PY6 [extracellular] -> ADP [cytosol] + phosphoprotein [cytosol]
   Genes: NEK1

241. (No156)
   0.003268 prot_Q13163 [extracellular] + pmet_HMR_9577 [cytosol] -> ADP [cytosol] + phosphoprotein [cytosol]
   Genes: MAP2K5

242. (No157)
   pmet_HMR_9577 [cytosol] + 1.7361 prot_Q9NSY1 [extracellular] -> ADP [cytosol] + phosphoprotein [cytosol]
   Genes: BMP2K

243. (No158)
   pmet_HMR_9577 [cytosol] + 0.0010684 prot_Q12852 [extracellular] -> ADP [cytosol] + phosphoprotein [cytosol]
   Genes: MAP3K12

244. (No159)
   pmet_HMR_9577 [cytosol] + 1.7361 prot_Q6SA08 [extracellular] -> ADP [cytosol] + phosphoprotein [cytosol]
   Genes: TSSK4

245. (No160)
   pmet_HMR_9577 [cytosol] + 1.7361 prot_Q6PHR2 [extracellular] -> ADP [cytosol] + phosphoprotein [cytosol]
   Genes: ULK3

246. (No161)
   pmet_HMR_9577 [cytosol] + 1.7361 prot_O15530 [extracellular] -> ADP [cytosol] + phosphoprotein [cytosol]
   Genes: PDPK1

247. (No162)
   pmet_HMR_9577 [cytosol] + 1.7361 prot_Q8N4C8 [extracellular] -> ADP [cytosol] + phosphoprotein [cytosol]
   Genes: MINK1

248. (No163)
   pmet_HMR_9577 [cytosol] + 1.7361 prot_P48730 [extracellular] -> ADP [cytosol] + phosphoprotein [cytosol]
   Genes: CSNK1D

249. (No164)
   pmet_HMR_9577 [cytosol] + 1.7361 prot_P31749 [extracellular] -> ADP [cytosol] + phosphoprotein [cytosol]
   Genes: AKT1

250. (No165)
   pmet_HMR_9577 [cytosol] + 0.020042 prot_O00444 [extracellular] -> ADP [cytosol] + phosphoprotein [cytosol]
   Genes: PLK4

251. (No166)
   pmet_HMR_9577 [cytosol] + 0.0010684 prot_O95382 [extracellular] -> ADP [cytosol] + phosphoprotein [cytosol]
   Genes: MAP3K6

252. (No167)
   pmet_HMR_9577 [cytosol] + 1.4172e-05 prot_P22694 [extracellular] -> ADP [cytosol] + phosphoprotein [cytosol]
   Genes: PRKACB

253. (No168)
   5.291e-05 prot_O43781 [extracellular] + pmet_HMR_9577 [cytosol] -> ADP [cytosol] + phosphoprotein [cytosol]
   Genes: DYRK3

254. (No169)
   pmet_HMR_9577 [cytosol] + 0.0010684 prot_Q5TCX8 [extracellular] -> ADP [cytosol] + phosphoprotein [cytosol]
   Genes: MAP3K21

255. (No170)
   pmet_HMR_9577 [cytosol] + 1.7361 prot_Q5VT25 [extracellular] -> ADP [cytosol] + phosphoprotein [cytosol]
   Genes: CDC42BPA

256. (No171)
   pmet_HMR_9577 [cytosol] + 2.8058e-05 prot_Q13557 [extracellular] -> ADP [cytosol] + phosphoprotein [cytosol]
   Genes: CAMK2D

257. (No172)
   pmet_HMR_9577 [cytosol] + 0.020042 prot_Q9NYY3 [extracellular] -> ADP [cytosol] + phosphoprotein [cytosol]
   Genes: PLK2

258. (No173)
   pmet_HMR_9577 [cytosol] + 1.7361 prot_Q86YV6 [extracellular] -> ADP [cytosol] + phosphoprotein [cytosol]
   Genes: MYLK4

259. (No174)
   pmet_HMR_9577 [cytosol] + 1.7361 prot_Q86UE8 [extracellular] -> ADP [cytosol] + phosphoprotein [cytosol]
   Genes: TLK2

260. (No175)
   pmet_HMR_9577 [cytosol] + 1.7361 prot_O14936 [extracellular] -> ADP [cytosol] + phosphoprotein [cytosol]
   Genes: CASK

261. (No176)
   pmet_HMR_9577 [cytosol] + 1.7361 prot_P21675 [extracellular] -> ADP [cytosol] + phosphoprotein [cytosol]
   Genes: TAF1

262. (No177)
   pmet_HMR_9577 [cytosol] + 2.8058e-05 prot_Q13555 [extracellular] -> ADP [cytosol] + phosphoprotein [cytosol]
   Genes: CAMK2G

263. (No178)
   pmet_HMR_9577 [cytosol] + 1.7361 prot_Q13153 [extracellular] -> ADP [cytosol] + phosphoprotein [cytosol]
   Genes: PAK1

264. (No179)
   pmet_HMR_9577 [cytosol] + 1.7361 prot_Q13315 [extracellular] -> ADP [cytosol] + phosphoprotein [cytosol]
   Genes: ATM

265. (No180)
   pmet_HMR_9577 [cytosol] + 1.7361 prot_O14757 [extracellular] -> ADP [cytosol] + phosphoprotein [cytosol]
   Genes: CHEK1

266. (No181)
   pmet_HMR_9577 [cytosol] + 1.7361 prot_Q9UL54 [extracellular] -> ADP [cytosol] + phosphoprotein [cytosol]
   Genes: TAOK2

267. (No182)
   pmet_HMR_9577 [cytosol] + 1.7361 prot_Q9NRM7 [extracellular] -> ADP [cytosol] + phosphoprotein [cytosol]
   Genes: LATS2

268. (No183)
   pmet_HMR_9577 [cytosol] + 1.7361 prot_Q9Y6M4 [extracellular] -> ADP [cytosol] + phosphoprotein [cytosol]
   Genes: CSNK1G3

269. (No184)
   pmet_HMR_9577 [cytosol] + 1.7361 prot_Q8TDX7 [extracellular] -> ADP [cytosol] + phosphoprotein [cytosol]
   Genes: NEK7

270. (No185)
   pmet_HMR_9577 [cytosol] + 1.7361 prot_Q8TAS1 [extracellular] -> ADP [cytosol] + phosphoprotein [cytosol]
   Genes: UHMK1

271. (No186)
   pmet_HMR_9577 [cytosol] + 2.8058e-05 prot_Q16566 [extracellular] -> ADP [cytosol] + phosphoprotein [cytosol]
   Genes: CAMK4

272. (No187)
   pmet_HMR_9577 [cytosol] + 2.8058e-05 prot_P17252 [extracellular] -> ADP [cytosol] + phosphoprotein [cytosol]
   Genes: PRKCA

273. (No188)
   pmet_HMR_9577 [cytosol] + 1.7361 prot_Q38SD2 [extracellular] -> ADP [cytosol] + phosphoprotein [cytosol]
   Genes: LRRK1

274. (No189)
   pmet_HMR_9577 [cytosol] + 1.7361 prot_Q9UKE5 [extracellular] -> ADP [cytosol] + phosphoprotein [cytosol]
   Genes: TNIK

275. (No190)
   pmet_HMR_9577 [cytosol] + 0.00099206 prot_Q8IZL9 [extracellular] -> ADP [cytosol] + phosphoprotein [cytosol]
   Genes: CDK20

276. (No191)
   pmet_HMR_9577 [cytosol] + 0.00028345 prot_O15264 [extracellular] -> ADP [cytosol] + phosphoprotein [cytosol]
   Genes: MAPK13

277. (No192)
   pmet_HMR_9577 [cytosol] + 1.7361 prot_O60566 [extracellular] -> ADP [cytosol] + phosphoprotein [cytosol]
   Genes: BUB1B

278. (No193)
   pmet_HMR_9577 [cytosol] + 1.7361 prot_Q96Q15 [extracellular] -> ADP [cytosol] + phosphoprotein [cytosol]
   Genes: SMG1

279. (No194)
   5.291e-05 prot_Q13627 [extracellular] + pmet_HMR_9577 [cytosol] -> ADP [cytosol] + phosphoprotein [cytosol]
   Genes: DYRK1A

280. (No195)
   pmet_HMR_9577 [cytosol] + 1.7361 prot_Q9BXM7 [extracellular] -> ADP [cytosol] + phosphoprotein [cytosol]
   Genes: PINK1

281. (No196)
   pmet_HMR_9577 [cytosol] + 1.7361 prot_P11801 [extracellular] -> ADP [cytosol] + phosphoprotein [cytosol]
   Genes: PSKH1

282. (No197)
   pmet_HMR_9577 [cytosol] + 1.7361 prot_Q8TDC3 [extracellular] -> ADP [cytosol] + phosphoprotein [cytosol]
   Genes: BRSK1

283. (No198)
   pmet_HMR_9577 [cytosol] + 1.7361 prot_Q7L7X3 [extracellular] -> ADP [cytosol] + phosphoprotein [cytosol]
   Genes: TAOK1

284. (No199)
   pmet_HMR_9577 [cytosol] + 1.7361 prot_Q9Y2K2 [extracellular] -> ADP [cytosol] + phosphoprotein [cytosol]
   Genes: SIK3

285. (No200)
   pmet_HMR_9577 [cytosol] + 1.7361 prot_Q86SG6 [extracellular] -> ADP [cytosol] + phosphoprotein [cytosol]
   Genes: NEK8

286. (No201)
   pmet_HMR_9577 [cytosol] + 1.7361 prot_O75676 [extracellular] -> ADP [cytosol] + phosphoprotein [cytosol]
   Genes: RPS6KA4

287. (No202)
   pmet_HMR_9577 [cytosol] + 1.7361 prot_Q96PN8 [extracellular] -> ADP [cytosol] + phosphoprotein [cytosol]
   Genes: TSSK3

288. (No203)
   pmet_HMR_9577 [cytosol] + 1.7361 prot_P49137 [extracellular] -> ADP [cytosol] + phosphoprotein [cytosol]
   Genes: MAPKAPK2

289. (No204)
   pmet_HMR_9577 [cytosol] + 1.7361 prot_Q86Z02 [extracellular] -> ADP [cytosol] + phosphoprotein [cytosol]
   Genes: HIPK1

290. (No205)
   pmet_HMR_9577 [cytosol] + 1.7361 prot_Q9NRP7 [extracellular] -> ADP [cytosol] + phosphoprotein [cytosol]
   Genes: STK36

291. (No206)
   pmet_HMR_9577 [cytosol] + 2.8058e-05 prot_P41743 [extracellular] -> ADP [cytosol] + phosphoprotein [cytosol]
   Genes: PRKCI

292. (No207)
   pmet_HMR_9577 [cytosol] + 1.7361 prot_Q9NRH2 [extracellular] -> ADP [cytosol] + phosphoprotein [cytosol]
   Genes: SNRK

293. (No208)
   pmet_HMR_9577 [cytosol] + 5.0505e-06 prot_Q05655 [extracellular] -> ADP [cytosol] + phosphoprotein [cytosol]
   Genes: PRKCD

294. (No209)
   pmet_HMR_9577 [cytosol] + 1.7361 prot_Q9UEE5 [extracellular] -> ADP [cytosol] + phosphoprotein [cytosol]
   Genes: STK17A

295. (No210)
   pmet_HMR_9577 [cytosol] + 1.7361 prot_Q00535 [extracellular] -> ADP [cytosol] + phosphoprotein [cytosol]
   Genes: CDK5

296. (No211)
   pmet_HMR_9577 [cytosol] + 2.8058e-05 prot_Q14296 [extracellular] -> ADP [cytosol] + phosphoprotein [cytosol]
   Genes: FASTK

297. (No212)
   pmet_HMR_9577 [cytosol] + 5.0505e-06 prot_Q14680 [extracellular] -> ADP [cytosol] + phosphoprotein [cytosol]
   Genes: MELK

298. (No213)
   pmet_HMR_9577 [cytosol] + 1.7361 prot_Q86UX6 [extracellular] -> ADP [cytosol] + phosphoprotein [cytosol]
   Genes: STK32C

299. (No214)
   pmet_HMR_9577 [cytosol] + 1.7361 prot_Q13418 [extracellular] -> ADP [cytosol] + phosphoprotein [cytosol]
   Genes: ILK

300. (No215)
   pmet_HMR_9577 [cytosol] + 5.0505e-06 prot_P30291 [extracellular] -> ADP [cytosol] + phosphoprotein [cytosol]
   Genes: WEE1

301. (No216)
   pmet_HMR_9577 [cytosol] + 0.00028345 prot_Q13164 [extracellular] -> ADP [cytosol] + phosphoprotein [cytosol]
   Genes: MAPK7

302. (No217)
   pmet_HMR_9577 [cytosol] + 0.020042 prot_P53350 [extracellular] -> ADP [cytosol] + phosphoprotein [cytosol]
   Genes: PLK1

303. (No218)
   pmet_HMR_9577 [cytosol] + 0.00099206 prot_Q9NYV4 [extracellular] -> ADP [cytosol] + phosphoprotein [cytosol]
   Genes: CDK12

304. (No219)
   pmet_HMR_9577 [cytosol] + 1.7361 prot_O43293 [extracellular] -> ADP [cytosol] + phosphoprotein [cytosol]
   Genes: DAPK3

305. (No220)
   pmet_HMR_9577 [cytosol] + 1.7361 prot_Q96C45 [extracellular] -> ADP [cytosol] + phosphoprotein [cytosol]
   Genes: ULK4

306. (No221)
   pmet_HMR_9577 [cytosol] + 1.7361 prot_Q12851 [extracellular] -> ADP [cytosol] + phosphoprotein [cytosol]
   Genes: MAP4K2

307. (No222)
   0.003268 prot_Q96KB5 [extracellular] + pmet_HMR_9577 [cytosol] -> ADP [cytosol] + phosphoprotein [cytosol]
   Genes: PBK

308. (No223)
   pmet_HMR_9577 [cytosol] + 2.1368e-06 prot_Q8NB16 [extracellular] -> ADP [cytosol] + phosphoprotein [cytosol]
   Genes: MLKL

309. (No224)
   0.003268 prot_Q02750 [extracellular] + pmet_HMR_9577 [cytosol] -> ADP [cytosol] + phosphoprotein [cytosol]
   Genes: MAP2K1

310. (No225)
   pmet_HMR_9577 [cytosol] + 1.7361 prot_Q9HCP0 [extracellular] -> ADP [cytosol] + phosphoprotein [cytosol]
   Genes: CSNK1G1

311. (No226)
   pmet_HMR_9577 [cytosol] + 1.7361 prot_O43683 [extracellular] -> ADP [cytosol] + phosphoprotein [cytosol]
   Genes: BUB1

312. (No227)
   pmet_HMR_9577 [cytosol] + 0.0010684 prot_Q9Y2U5 [extracellular] -> ADP [cytosol] + phosphoprotein [cytosol]
   Genes: MAP3K2

313. (No228)
   pmet_HMR_9577 [cytosol] + 1.7361 prot_Q9H0K1 [extracellular] -> ADP [cytosol] + phosphoprotein [cytosol]
   Genes: SIK2

314. (No229)
   pmet_HMR_9577 [cytosol] + 0.00099206 prot_P06493 [extracellular] -> ADP [cytosol] + phosphoprotein [cytosol]
   Genes: CDK1

315. (No230)
   pmet_HMR_9577 [cytosol] + 2.8058e-05 prot_Q02156 [extracellular] -> ADP [cytosol] + phosphoprotein [cytosol]
   Genes: PRKCE

316. (No231)
   pmet_HMR_9577 [cytosol] + 1.7361 prot_Q9NZJ5 [extracellular] -> ADP [cytosol] + phosphoprotein [cytosol]
   Genes: EIF2AK3

317. (No232)
   pmet_HMR_9577 [cytosol] + 1.7361 prot_Q96S44 [extracellular] -> ADP [cytosol] + phosphoprotein [cytosol]
   Genes: TP53RK

318. (No233)
   pmet_HMR_9577 [cytosol] + 1.7361 prot_O95747 [extracellular] -> ADP [cytosol] + phosphoprotein [cytosol]
   Genes: OXSR1

319. (No234)
   pmet_HMR_9577 [cytosol] + 0.0010684 prot_Q16584 [extracellular] -> ADP [cytosol] + phosphoprotein [cytosol]
   Genes: MAP3K11

320. (No235)
   pmet_HMR_9577 [cytosol] + 0.020042 prot_Q9H4B4 [extracellular] -> ADP [cytosol] + phosphoprotein [cytosol]
   Genes: PLK3

321. (No236)
   pmet_HMR_9577 [cytosol] + 1.7361 prot_Q13535 [extracellular] -> ADP [cytosol] + phosphoprotein [cytosol]
   Genes: ATR

322. (No237)
   pmet_HMR_9577 [cytosol] + 1.7361 prot_Q9UBS0 [extracellular] -> ADP [cytosol] + phosphoprotein [cytosol]
   Genes: RPS6KB2

323. (No238)
   5.291e-05 prot_P49760 [extracellular] + pmet_HMR_9577 [cytosol] -> ADP [cytosol] + phosphoprotein [cytosol]
   Genes: CLK2

324. (No239)
   pmet_HMR_9577 [cytosol] + 1.7361 prot_O75385 [extracellular] -> ADP [cytosol] + phosphoprotein [cytosol]
   Genes: ULK1

325. (No240)
   pmet_HMR_9577 [cytosol] + 1.7361 prot_P51812 [extracellular] -> ADP [cytosol] + phosphoprotein [cytosol]
   Genes: RPS6KA3

326. (No241)
   pmet_HMR_9577 [cytosol] + 1.7361 prot_Q9BXA6 [extracellular] -> ADP [cytosol] + phosphoprotein [cytosol]
   Genes: TSSK6

327. (No242)
   pmet_HMR_9577 [cytosol] + 1.7361 prot_O75460 [extracellular] -> ADP [cytosol] + phosphoprotein [cytosol]
   Genes: ERN1

328. (No243)
   pmet_HMR_9577 [cytosol] + 1.7361 prot_O14976 [extracellular] -> ADP [cytosol] + phosphoprotein [cytosol]
   Genes: GAK

329. (No244)
   pmet_HMR_9577 [cytosol] + 1.7361 prot_Q96GD4 [extracellular] -> ADP [cytosol] + phosphoprotein [cytosol]
   Genes: AURKB

330. (No245)
   5.291e-05 prot_P49761 [extracellular] + pmet_HMR_9577 [cytosol] -> ADP [cytosol] + phosphoprotein [cytosol]
   Genes: CLK3

331. (No246)
   pmet_HMR_9577 [cytosol] + 1.7361 prot_Q13177 [extracellular] -> ADP [cytosol] + phosphoprotein [cytosol]
   Genes: PAK2

332. (No247)
   pmet_HMR_9577 [cytosol] + 1.7361 prot_P53671 [extracellular] -> ADP [cytosol] + phosphoprotein [cytosol]
   Genes: LIMK2

333. (No248)
   pmet_HMR_9577 [cytosol] + 2.8058e-05 prot_Q8IU85 [extracellular] -> ADP [cytosol] + phosphoprotein [cytosol]
   Genes: CAMK1D

334. (No249)
   pmet_HMR_9577 [cytosol] + 1.7361 prot_Q9UHD2 [extracellular] -> ADP [cytosol] + phosphoprotein [cytosol]
   Genes: TBK1

335. (No250)
   pmet_HMR_9577 [cytosol] + 1.7361 prot_O96017 [extracellular] -> ADP [cytosol] + phosphoprotein [cytosol]
   Genes: CHEK2

336. (No251)
   pmet_HMR_9577 [cytosol] + 1.7361 prot_P51817 [extracellular] -> ADP [cytosol] + phosphoprotein [cytosol]
   Genes: PRKX

337. (No252)
   pmet_HMR_9577 [cytosol] + 1.7361 prot_P51617 [extracellular] -> ADP [cytosol] + phosphoprotein [cytosol]
   Genes: IRAK1

338. (No253)
   pmet_HMR_9577 [cytosol] + 0.00099206 prot_Q15131 [extracellular] -> ADP [cytosol] + phosphoprotein [cytosol]
   Genes: CDK10

339. (No254)
   pmet_HMR_9577 [cytosol] + 0.00028345 prot_Q15759 [extracellular] -> ADP [cytosol] + phosphoprotein [cytosol]
   Genes: MAPK11

340. (No255)
   pmet_HMR_9577 [cytosol] + 0.00028345 prot_P53778 [extracellular] -> ADP [cytosol] + phosphoprotein [cytosol]
   Genes: MAPK12

341. (No256)
   pmet_HMR_9577 [cytosol] + 2.1368e-06 prot_P31321 [extracellular] -> ADP [cytosol] + phosphoprotein [cytosol]
   Genes: PRKAR1B

342. (No257)
   pmet_HMR_9577 [cytosol] + 1.7361 prot_Q99570 [extracellular] -> ADP [cytosol] + phosphoprotein [cytosol]
   Genes: PIK3R4

343. (No258)
   pmet_HMR_9577 [cytosol] + 0.0010684 prot_Q99683 [extracellular] -> ADP [cytosol] + phosphoprotein [cytosol]
   Genes: MAP3K5

344. (No259)
   pmet_HMR_9577 [cytosol] + 1.7361 prot_Q9NWZ3 [extracellular] -> ADP [cytosol] + phosphoprotein [cytosol]
   Genes: IRAK4

345. (No260)
   pmet_HMR_9577 [cytosol] + 1.7361 prot_Q86V86 [extracellular] -> ADP [cytosol] + phosphoprotein [cytosol]
   Genes: PIM3

346. (No261)
   pmet_HMR_9577 [cytosol] + 1.7361 prot_Q9UKI8 [extracellular] -> ADP [cytosol] + phosphoprotein [cytosol]
   Genes: TLK1

347. (No262)
   pmet_HMR_9577 [cytosol] + 1.7361 prot_Q9UEW8 [extracellular] -> ADP [cytosol] + phosphoprotein [cytosol]
   Genes: STK39

348. (No263)
   pmet_HMR_9577 [cytosol] + 1.7361 prot_Q9Y5S2 [extracellular] -> ADP [cytosol] + phosphoprotein [cytosol]
   Genes: CDC42BPB

349. (No264)
   pmet_HMR_9577 [cytosol] + 0.0010684 prot_Q99759 [extracellular] -> ADP [cytosol] + phosphoprotein [cytosol]
   Genes: MAP3K3

350. (No265)
   pmet_HMR_9577 [cytosol] + 2.8058e-05 prot_Q13873 [extracellular] -> ADP [cytosol] + phosphoprotein [cytosol]
   Genes: BMPR2

351. (No266)
   pmet_HMR_9577 [cytosol] + 1.7361 prot_P49842 [extracellular] -> ADP [cytosol] + phosphoprotein [cytosol]
   Genes: WHR1

352. (No267)
   pmet_HMR_9577 [cytosol] + 2.1368e-06 prot_P67870 [extracellular] -> ADP [cytosol] + phosphoprotein [cytosol]
   Genes: CSNK2B

353. (No268)
   pmet_HMR_9577 [cytosol] + 1.7361 prot_Q9Y2H1 [extracellular] -> ADP [cytosol] + phosphoprotein [cytosol]
   Genes: STK38L

354. (No269)
   pmet_HMR_9577 [cytosol] + 1.7361 prot_P49674 [extracellular] -> ADP [cytosol] + phosphoprotein [cytosol]
   Genes: CSNK1E

355. (No270)
   pmet_HMR_9577 [cytosol] + 0.00099206 prot_P21127 [extracellular] -> ADP [cytosol] + phosphoprotein [cytosol]
   Genes: CDK11B

356. (No271)
   pmet_HMR_9577 [cytosol] + 0.00099206 prot_Q00526 [extracellular] -> ADP [cytosol] + phosphoprotein [cytosol]
   Genes: CDK3

357. (No272)
   pmet_HMR_9577 [cytosol] + 1.7361 prot_P78527 [extracellular] -> ADP [cytosol] + phosphoprotein [cytosol]
   Genes: PRKDC

358. (No273)
   pmet_HMR_9577 [cytosol] + 2.8058e-05 prot_Q14164 [extracellular] -> ADP [cytosol] + phosphoprotein [cytosol]
   Genes: IKBKE

359. (No51)
   pmet_HMR_9578 [cytosol] + 1.634e-06 prot_P36873 [extracellular] -> [protein] [cytosol] + Pi [cytosol]
   Genes: PPP1CC

360. (No52)
   1.0767e-06 prot_Q4G0W2 [extracellular] + pmet_HMR_9578 [cytosol] -> [protein] [cytosol] + Pi [cytosol]
   Genes: DUSP28

361. (No53)
   pmet_HMR_9578 [cytosol] + 1.634e-06 prot_P62140 [extracellular] -> [protein] [cytosol] + Pi [cytosol]
   Genes: PPP1CB

362. (No54)
   pmet_HMR_9578 [cytosol] + 1.634e-06 prot_Q96HS1 [extracellular] -> [protein] [cytosol] + Pi [cytosol]
   Genes: PGAM5

Subsystem: Isolated